One subsystem of TobliquusAS611_SEED_model (emilpaulitz/PCM), a genome-scale metabolic model of an organism or community that the file does not name: 14 reactions and 11 genes.
The model file names no subsystems; reactions are grouped by the subsystem or pathway that their identifiers have in BiGG, VMH, KEGG or MetaCyc, so a group may be only a fragment of its pathway.

1. 5,6,7,8-Tetrahydrofolate:NADP+ oxidoreductase, EC 1.5.1.3
   NADP + Tetrahydrofolate <=> NADPH + H+ + Dihydrofolate  (cytosol_0)
   Genes: KAF8055936.1

2. 5,6,7,8-Tetrahydrofolate:NADP+ oxidoreductase, EC 1.5.1.3
   NADP + Tetrahydrofolate <=> NADPH + H+ + Dihydrofolate  (mitochondria_0)
   Genes: KAF8055936.1

3. Formate:tetrahydrofolate ligase (ADP-forming), EC 6.3.4.3
   ATP + Formate + Tetrahydrofolate <=> ADP + Phosphate + 10-Formyltetrahydrofolate  (cytosol_0)
   Genes: WOXY01002037.1

4. 5,10-Methenyltetrahydrofolate 5-hydrolase(decyclizing), EC 3.5.4.9
   H2O + 5-10-Methenyltetrahydrofolate <=> H+ + 10-Formyltetrahydrofolate  (cytosol_0)
   Genes: FNXT01000025.1

5. 5,10-methylenetetrahydrofolate:NADP+ oxidoreductase, EC 1.5.1.5
   NADP + 5-10-Methylenetetrahydrofolate <=> NADPH + 5-10-Methenyltetrahydrofolate  (stroma_0)
   Genes: FNXT01000025.1

6. 5,10-Methenyltetrahydrofolate 5-hydrolase(decyclizing), EC 3.5.4.9
   H2O + 5-10-Methenyltetrahydrofolate <=> H+ + 10-Formyltetrahydrofolate  (stroma_0)
   Genes: FNXT01000025.1

7. S Aminomethyldihydrolipoylprotein 6S tetrahydrofolate aminomethyltransferase ammonia forming d0, EC 2.1.2.10
   H2O + 5-10-Methenyltetrahydrofolate <=> H+ + 5-Formyltetrahydrofolate  (stroma_0)
   Genes: WOXY01000040.1 or WOXY01000961.1 or WOXY01000908.1

8. 5,10-methylenetetrahydrofolate:NADP+ oxidoreductase, EC 1.5.1.5
   NADP + 5-10-Methylenetetrahydrofolate <=> NADPH + 5-10-Methenyltetrahydrofolate  (mitochondria_0)
   Genes: FNXT01000025.1

9. 5,10-Methenyltetrahydrofolate 5-hydrolase(decyclizing), EC 3.5.4.9
   H2O + 5-10-Methenyltetrahydrofolate <=> H+ + 10-Formyltetrahydrofolate  (mitochondria_0)
   Genes: FNXT01000025.1

10. S Aminomethyldihydrolipoylprotein 6S tetrahydrofolate aminomethyltransferase ammonia forming m0, EC 2.1.2.10
   H2O + 5-10-Methenyltetrahydrofolate <=> H+ + 5-Formyltetrahydrofolate  (mitochondria_0)
   Genes: WOXY01000040.1 or WOXY01000908.1 or WOXY01000961.1

11. 5-Formyltetrahydrofolate cyclo-ligase (ADP-forming), EC 6.3.3.2
   ATP + 5-Formyltetrahydrofolate => ADP + Phosphate + 5-10-Methenyltetrahydrofolate  (mitochondria_0)
   Genes: KAF6259827.1 or KAF6263862.1

12. 5-methyltetrahydrofolate:NAD+ oxidoreductase, EC 1.5.1.20
   NAD + 5-Methyltetrahydrofolate <=> NADH + H+ + 5-10-Methylenetetrahydrofolate  (cytosol_0)
   Genes: EC183591.1 or KAF6262623.1 or KAF8056237.1

13. 5,10-methylenetetrahydrofolate:NADP+ oxidoreductase, EC 1.5.1.5
   NADP + 5-10-Methylenetetrahydrofolate <=> NADPH + 5-10-Methenyltetrahydrofolate  (cytosol_0)
   Genes: FNXT01000025.1

14. S Aminomethyldihydrolipoylprotein 6S tetrahydrofolate aminomethyltransferase ammonia forming, EC 2.1.2.10
   H2O + 5-10-Methenyltetrahydrofolate <=> H+ + 5-Formyltetrahydrofolate  (cytosol_0)
   Genes: WOXY01000961.1 or WOXY01000908.1 or WOXY01000040.1

Genes: KAF8055936.1, WOXY01002037.1, FNXT01000025.1, WOXY01000961.1, WOXY01000908.1, WOXY01000040.1, KAF6259827.1, KAF6263862.1, EC183591.1, KAF6262623.1, KAF8056237.1

Subsystem: One carbon pool by folate